Phenylalanine metabolism in Cutibacterium acnes HL043PA1
Subsystem of AGORA2 Cutibacterium acnes HL043PA1, a genome-scale metabolic model of Cutibacterium acnes HL043PA1, version 2.01. It holds 11 reactions and 18 genes.

reaction | equation | compartment | EC | gene rule | PMID
DDPA: 3-deoxy-D-arabino-heptulosonate 7-phosphate synthetase | D-Erythrose 4-phosphate + H2O + Phosphoenolpyruvate -> 2-Dehydro-3-deoxy-D-arabino-heptonate 7-phosphate + phosphate | cytosol | 4.1.2.15 | HMPREF9570_RS08875 and unknown genes | -
DHQS: 3-dehydroquinate synthase | 2-Dehydro-3-deoxy-D-arabino-heptonate 7-phosphate -> 3-Dehydroquinate + phosphate | cytosol | 4.2.3.4 | WP_002517435.1 or HMPREF9570_RS06715 or WP_002516868.1 | -
DHQTi: 3-dehydroquinate dehydratase, irreversible | 3-Dehydroquinate -> 3-Dehydroshikimate + H2O | cytosol | 4.2.1.10 | HMPREF9570_RS01435 or WP_002516132.1 | -
SHK3Dr: shikimate dehydrogenase | 3-Dehydroshikimate + H+ + NADPH <-> NADP+ + Shikimate | cytosol | 1.1.1.25 | HMPREF9570_RS06730 or WP_002516773.1 | -
SHKK: shikimate kinase | ATP + Shikimate -> ADP + H+ + Shikimate 5-phosphate | cytosol | 2.7.1.71 | 765072.3.1031_1.peg | -
PSCVT: 3-phosphoshikimate 1-carboxyvinyltransferase | Phosphoenolpyruvate + Shikimate 5-phosphate <-> 5-O-(1-Carboxyvinyl)-3-phosphoshikimate + phosphate | cytosol | 2.5.1.19 | 765072.3.1119_6.peg | -
CHORS: chorismate synthase | 5-O-(1-Carboxyvinyl)-3-phosphoshikimate -> chorismate + phosphate | cytosol | 4.2.3.5 | 765072.3.1030_9.peg | -
CHORM: chorismate mutase | chorismate -> Prephenate | cytosol | 5.4.99.5 | 765072.3.2080_10.peg | -
LARGNAT: L-arogenate:2-oxoglutarate aminotransferase | L-Arogenate + Oxaloacetate <-> L-aspartate + Prephenate | cytosol | 2.6.1.57 | 765072.3.1001_20.peg or 765072.3.406_17.peg or 765072.3.712_21.peg or 765072.3.713_21.peg | -
PHETA1: Phenylalanine Transaminase | 2-Oxoglutarate + L-phenylalanine <-> L-glutamate + keto-phenylpyruvate | cytosol | 2.6.1.1, 2.6.1.42, 2.6.1.5, 2.6.1.57, 2.6.1.58, 2.6.1.9 | 765072.3.1001_20.peg or 765072.3.406_17.peg or 765072.3.712_21.peg or 765072.3.713_21.peg | -
PhAL: L-Phenylalanine ammonia-lyase | L-phenylalanine <-> trans-Cinnamate + Ammonium | cytosol | - | HMPREF9570_RS10695 or WP_002518175.1 | -